aerobic respiration I (cytochrome c) in an organism or community that the file does not name
Subsystem of Model Exported from COBRA Toolbox (sybirg/S12_gem), a genome-scale metabolic model of an organism or community that the file does not name. It holds 3 reactions and 19 genes.

1. cytochrome c oxidase
   4 A-REDUCED-TORY-PROTEIN + oxygen + 4 H+ → 4 Cytochromes-C-Oxidized + 2 H2O  (unknownCompartment1)
   Genes: RPPX_RS08845 or RPPX_RS08855 or RPPX_RS08860

2. NADH:ubiquinone oxidoreductase (H+-transporting);NADH dehydrogenase;NADH-ubiquinone oxidoreductase;proton-translocating NADH-quinone oxidoreductase
   NADH + H+ + UQ ⇌ NAD+ + UQH2  (unknownCompartment1)
   Genes: RPPX_RS00730 or RPPX_RS00735 or RPPX_RS00740 or RPPX_RS00745 or RPPX_RS00750 or RPPX_RS00755 or RPPX_RS00760 or RPPX_RS00765 or RPPX_RS00770 or RPPX_RS00780 or RPPX_RS00785 or RPPX_RS00790 or RPPX_RS08900

3. succinate dehydrogenase (ubiquinone);succinate:quinone oxidoreductase;succinate-ubiquinone reductase
   succinate + UQ → fumarate + UQH2  (unknownCompartment1)
   Genes: RPPX_RS01070 or RPPX_RS01075 or RPPX_RS01085

Genes: RPPX_RS08845, RPPX_RS08855, RPPX_RS08860, RPPX_RS00730, RPPX_RS00735, RPPX_RS00740, RPPX_RS00745, RPPX_RS00750, RPPX_RS00755, RPPX_RS00760, RPPX_RS00765, RPPX_RS00770, RPPX_RS00780, RPPX_RS00785, RPPX_RS00790, RPPX_RS08900, RPPX_RS01070, RPPX_RS01075, RPPX_RS01085